A KEGG organism pathway
Organism: Aminobacter sp. MDW-2 (Prokaryotes > Bacteria > Alphaproteobacteria > Aminobacter)
Genes are placed on KEGG's reference pathway by orthology. The organism may not use every step.
Only part of this genome's gene assignments is listed here.

Genes
* secE (H5P29_18480): preprotein translocase subunit SecE [K03073]
* secG (H5P29_19880): preprotein translocase subunit SecG [K03075]
* secY (H5P29_18660): preprotein translocase subunit SecY [K03076]
* yajC (H5P29_17375): preprotein translocase subunit YajC [K03210]
* tssJ (H5P29_18925): type VI secretion system protein VasD [K11906]

Name of this pathway: Bacterial secretion system - Aminobacter sp. MDW-2
KEGG pathway amiw03070
Class: Environmental Information Processing > Membrane transport
